Alanine and Aspartate Metabolism in Peptoniphilus obesi ph1
Subsystem of EMBL GEMs Peptoniphilus obesi ph1, a genome-scale metabolic model of Peptoniphilus obesi ph1. It holds 4 reactions and 4 genes.
The model file names no subsystems; reactions are grouped by the subsystem or pathway that their identifiers have in BiGG, VMH, KEGG or MetaCyc, so a group may be only a fragment of its pathway.

reaction | equation | compartment | EC | gene rule | PMID
Alanine racemase | L-Alanine <-> D-Alanine | cytosol | 5.1.1.1 | WP_019132529.1 | -
L-alanine transaminase | 2-Oxoglutarate + L-Alanine <-> L-Glutamate + Pyruvate | cytosol | 2.6.1.2 | WP_019131904.1 or WP_019132261.1 | -
Aspartate transaminase | 2-Oxoglutarate + L-Aspartate <-> L-Glutamate + Oxaloacetate | cytosol | 2.6.1.1 | WP_019131904.1 or WP_019132261.1 | -
Asparagine synthetase | L-Aspartate + ATP + Ammonium -> AMP + L-Asparagine + H+ + Diphosphate | cytosol | 6.3.1.1 | WP_019132519.1 | -